Valine, leucine and isoleucine degradation - Streptococcus pyogenes M1 476 (serotype M1)
KEGG pathway spym00280
Organism: Streptococcus pyogenes M1 476 (serotype M1) (Prokaryotes > Bacteria > Bacilli > Streptococcus)
Projected from a reference pathway through KEGG orthologs, so not all of it need apply to this organism.
Only part of this genome's gene assignments is listed here.
Class: Metabolism > Amino acid metabolism

[Reactions]
* L-Leucine <=> 4-Methyl-2-oxopentanoate. L-Leucine + 2-Oxoglutarate <=> 4-Methyl-2-oxopentanoate + L-Glutamate (R01090, EC 2.6.1.42). Catalysed by branched-chain amino acid aminotransferase: bcaT (M1GAS476_0776).
* Enzyme N6-(dihydrolipoyl)lysine => Enzyme N6-(lipoyl)lysine. Enzyme N6-(dihydrolipoyl)lysine + NAD+ <=> Enzyme N6-(lipoyl)lysine + NADH + H+ (R07618, EC 1.8.1.4). Catalysed by dihydrolipoyl dehydrogenase: acoL (M1GAS476_0818).
* Acetyl-CoA <=> Acetoacetyl-CoA. 2 Acetyl-CoA <=> CoA + Acetoacetyl-CoA (R00238, EC 2.3.1.9). Catalysed by acetyl-CoA C-acetyltransferase: M1GAS476_0489, atoB (M1GAS476_1422).
* Acetyl-CoA + Acetoacetyl-CoA => (S)-3-Hydroxy-3-methylglutaryl-CoA. (S)-3-Hydroxy-3-methylglutaryl-CoA + CoA <=> Acetyl-CoA + H2O + Acetoacetyl-CoA (R01978, EC 2.3.3.10). Catalysed by hydroxymethylglutaryl-CoA synthase: mvaS.1 (M1GAS476_0747).
* L-Valine <=> 3-Methyl-2-oxobutanoic acid. L-Valine + 2-Oxoglutarate <=> 3-Methyl-2-oxobutanoic acid + L-Glutamate (R01214, EC 2.6.1.42). Catalysed by branched-chain amino acid aminotransferase: bcaT.
* L-Isoleucine <=> (S)-3-Methyl-2-oxopentanoic acid. L-Isoleucine + 2-Oxoglutarate <=> (S)-3-Methyl-2-oxopentanoic acid + L-Glutamate (R02199, EC 2.6.1.42). Catalysed by branched-chain amino acid aminotransferase: bcaT.
